SRR9205534.asm1 (Gibbons-Lab/2021_microbiome_course_data): Fatty acid synthesis
Organism: an organism or community that the file does not name
4 reactions and 6 genes.
The model file names no subsystems; reactions are grouped by the subsystem or pathway that their identifiers have in BiGG, VMH, KEGG or MetaCyc, so a group may be only a fragment of its pathway.

1. Fatty acid biosynthesis (n-C14:1)
   Dodecanoyl-ACP (n-C12:0ACP) + 2 H+ + Malonyl-[acyl-carrier protein] + Nicotinamide adenine dinucleotide phosphate - reduced → Acyl carrier protein + CO2 + H2O + Nicotinamide adenine dinucleotide phosphate + Cis-tetradec-7-enoyl-[acyl-carrier protein] (n-C14:1)  (cytosol)
   Genes: (k141_11_22 and k141_29_20 and k141_32_2) or (k141_11_22 and k141_29_20 and k141_32_2 and k141_41_57)
   MetaNetX MNXR99417

2. B-ketoacyl synthetase (octadecanoate), EC 2.3.1.41
   Acetyl-CoA + 23 H+ + 8 Malonyl CoA + 16 Nicotinamide adenine dinucleotide phosphate - reduced → 8 CO2 + 9 Coenzyme A + 7 H2O + 16 Nicotinamide adenine dinucleotide phosphate + Octadecanoate (n-C18:0)  (cytosol)
   Genes: (k141_11_22 and k141_32_2 and k141_41_57 and k141_44_498) or (k141_11_22 and k141_32_2 and k141_41_57 and k141_44_498 and k141_60_264)
   MetaNetX MNXR100911

3. B-ketoacyl synthetase (n-C18:1)
   Acetyl-CoA + 22 H+ + 8 Malonyl CoA + 15 Nicotinamide adenine dinucleotide phosphate - reduced → 8 CO2 + 9 Coenzyme A + 7 H2O + 15 Nicotinamide adenine dinucleotide phosphate + Octadecenoate (n-C18:1)  (cytosol)
   Genes: (k141_11_22 and k141_32_2 and k141_41_57 and k141_44_498) or (k141_11_22 and k141_32_2 and k141_41_57 and k141_44_498 and k141_60_264)
   MetaNetX MNXR100915

4. B-ketoacyl synthetase (n-C16:1)
   Acetyl-CoA + 19 H+ + 7 Malonyl CoA + 13 Nicotinamide adenine dinucleotide phosphate - reduced → 7 CO2 + 8 Coenzyme A + 6 H2O + Hexadecenoate (n-C16:1) + 13 Nicotinamide adenine dinucleotide phosphate  (cytosol)
   Genes: (k141_11_22 and k141_32_2 and k141_41_57 and k141_44_498) or (k141_11_22 and k141_32_2 and k141_41_57 and k141_44_498 and k141_60_264)
   MetaNetX MNXR100923